Glutathione metabolism in Arabidopsis thaliana
Subsystem of Model Exported from COBRA Toolbox (emilpaulitz/PCM), a genome-scale metabolic model of Arabidopsis thaliana. It holds 8 reactions and 15 genes.

1. Isocitrate:NADP+ oxidoreductase (decarboxylating) (R00267), EC 1.1.1.42
   NADP+ + Isocitrate <=> NADPH + CO2, carbon dioxide + alpha-Ketoglutarate, 2-Oxoglutarate  (chloroplast)
   Genes: LOC103723130 or lcl_NC_052395.1_prot_XP_008798438.2_272 or lcl_NC_052399.1_prot_XP_026658762.1_1887 or lcl_NC_052406.1_prot_XP_008812172.2_1224
   KEGG R00267; MetaNetX MNXR191121

2. glutathione:NADP+ oxidoreductase (R00115), EC 1.8.1.7
   NADPH + H+, proton + Glutathione disulfide => NADP+ + 2 Glutathione  (chloroplast)
   Rhea 11740, 11741; KEGG R00115; MetaNetX MNXR100098

3. glutathione:hydrogen-peroxide oxidoreductase (R00274), EC 1.11.1.9
   Hydrogen peroxide + 2 Glutathione => 2 H2O, water + Glutathione disulfide  (chloroplast)
   Genes: GPX7
   Rhea 16833, 16834; KEGG R00274; MetaNetX MNXR100446
   Note: Imported from aragem model, gpr from Uniprot

4. L-cysteinylglycine dipeptidase (R00899), EC 3.4.11.1, 3.4.11.2, 3.4.11.23, 3.4.13.-
   H2O, water + Cys-Gly => Glycine + Cysteine  (chloroplast)
   Genes: AT4G30910 or LAP2
   Rhea 28783, 28784; KEGG R00899; MetaNetX MNXR95828
   Note: Imported from aragem model, gpr from Uniprot

5. gamma-L-glutamyl-L-cysteine:glycine ligase (ADP-forming) (R00497), EC 6.3.2.3
   Adenosine 5-triphosphate + Glycine + gamma-L-Glutamyl-L-cysteine => Adenosine 5-diphosphate + Orthophosphate + Glutathione + 2 H+, proton  (chloroplast)
   Genes: GSH2
   Rhea 13557, 13558; KEGG R00497; MetaNetX MNXR100450
   Note: Imported from aragem model, gpr from Uniprot

6. glutathione:dehydroascorbate oxidoreductase (R01108), EC 1.8.5.1
   2 Glutathione + Dehydroascorbate => Ascorbate + Glutathione disulfide  (chloroplast)
   Genes: DHAR3
   KEGG R01108; MetaNetX MNXR191861
   Note: Imported from aragem model, gpr from Uniprot

7. glutathione gamma-glutamylaminopeptidase (R00494), EC 3.4.19.13
   H2O, water + Glutathione => Glutamate + Cys-Gly  (chloroplast)
   Genes: unknown gene
   Rhea 28807, 28808; KEGG R00494; MetaNetX MNXR100136
   Note: Evidence and GPR from Uniprot or BRENDA

8. L-glutamate:L-cysteine gamma-ligase (ADP-forming) (R00894), EC 6.3.2.2
   Adenosine 5-triphosphate + Glutamate + Cysteine => Adenosine 5-diphosphate + Orthophosphate + gamma-L-Glutamyl-L-cysteine  (chloroplast)
   Genes: lcl_NC_052394.1_prot_XP_008792987.1_533 or lcl_NC_052394.1_prot_XP_008792991.1_534 or lcl_NC_052394.1_prot_XP_008792999.1_535 or lcl_NC_052394.1_prot_XP_017698922.1_536 or lcl_NC_052404.1_prot_XP_038988946.1_934 or lcl_NC_052404.1_prot_XP_038988947.1_935
   Rhea 13285, 13286; KEGG R00894; MetaNetX MNXR100074

Genes: LOC103723130, lcl_NC_052395.1_prot_XP_008798438.2_272, lcl_NC_052399.1_prot_XP_026658762.1_1887, lcl_NC_052406.1_prot_XP_008812172.2_1224, lcl_NC_052394.1_prot_XP_008792987.1_533, lcl_NC_052394.1_prot_XP_008792991.1_534, lcl_NC_052394.1_prot_XP_008792999.1_535, lcl_NC_052394.1_prot_XP_017698922.1_536, lcl_NC_052404.1_prot_XP_038988946.1_934, lcl_NC_052404.1_prot_XP_038988947.1_935, GPX7, GSH2, AT4G30910, LAP2, DHAR3